AGORA 1.03 Nevskia ramosa DSM 11499: NAD metabolism
Organism: Nevskia ramosa DSM 11499
16 reactions and 14 genes.

reaction | equation | compartment | EC | gene rule | PMID
ASPO1: L-aspartate oxidase | L-aspartate(1-) + Water + O2 → Hydrogen peroxide + Ammonium + Oxaloacetate | cytosol | 1.4.3.16, 1.4.3.2 | g.207204.CDS.4005 | -
ASPO5: L-aspartate oxidase | L-aspartate(1-) + Fumarate → proton + Iminoaspartate + Succinate | cytosol | 1.5.99 | - | -
QULNS: quinolinate synthase | Dihydroxyacetone phosphate + Iminoaspartate → 2 Water + hydrogenphosphate + quinolinate(2-) | cytosol | 2.5.1.72 | g.207204.CDS.2123 | -
NNDPR: Nicotinate-Nucleotide Diphosphorylase (Carboxylating) | 2 proton + 5-Phospho-alpha-D-ribose 1-diphosphate + quinolinate(2-) → carbon dioxide + Nicotinate D-ribonucleotide + Diphosphate | cytosol | 2.4.2.19 | g.207204.CDS.23 | -
NNATr: Nicotinate-Nucleotide Adenylyltransferase | ATP + proton + Nicotinate D-ribonucleotide → Deamino-NAD+ + Diphosphate | cytosol | 2.7.7.1, 2.7.7.18 | g.207204.CDS.1435 or g.207204.CDS.1435 | -
NADS1: NAD synthase (nh3) | ATP + Deamino-NAD+ + Ammonium → AMP + proton + Nicotinamide adenine dinucleotide + Diphosphate | cytosol | 6.3.1.5, 6.3.5.1 | g.207204.CDS.3843 | -
NADS2: NAD Synthase (Glutamine-Hydrolysing) | ATP + Deamino-NAD+ + L-glutamine + Water → AMP + L-glutamate(1-) + proton + Nicotinamide adenine dinucleotide + Diphosphate | cytosol | 6.3.5.1 | g.207204.CDS.3843 | -
NNDMBRT: Nicotinate-nucleotide dimethylbenzimidazole phosphoribosyltransferase | 5,6-Dimethylbenzimidazole + Nicotinate D-ribonucleotide → N1-(5-Phospho-alpha-D-ribosyl)-5,6-dimethylbenzimidazole + proton + Nicotinate | cytosol | 2.4.2.21 | g.207204.CDS.2782 | -
NT5C: Nicotinate D-Ribonucleotide Phosphohydrolase | Water + Nicotinate D-ribonucleotide → Nicotinate D-ribonucleoside + hydrogenphosphate | cytosol | 3.1.3.-, 3.1.3.5 | g.207204.CDS.3711 or g.207204.CDS.3152 or g.207204.CDS.3207 | -
ASPO6: L-aspartate oxidase | L-aspartate(1-) + O2 → Hydrogen peroxide + proton + Iminoaspartate | cytosol | 1.4.3.16 | g.207204.CDS.4005 | -
NADK: NAD Kinase | ATP + Nicotinamide adenine dinucleotide → ADP + proton + Nicotinamide adenine dinucleotide phosphate | cytosol | 2.7.1.23 | g.207204.CDS.899 | -
NADK2: NAD kinase (dTTP) | dTTP + Nicotinamide adenine dinucleotide → dTDP + proton + Nicotinamide adenine dinucleotide phosphate | cytosol | 2.7.1.23 | g.207204.CDS.899 | -
NMNAT: nicotinamide-nucleotide adenylyltransferase | ATP + proton + NMN → Nicotinamide adenine dinucleotide + Diphosphate | cytosol | 2.7.7.1, 2.7.7.18 | g.207204.CDS.1435 | -
NMNPH: NMN phosphatase | ADP + proton + NMN → ATP + N-Ribosylnicotinamide | cytosol | - | g.207204.CDS.892 | -
THD1: NAD(P) transhydrogenase (B-specific) | Nicotinamide adenine dinucleotide + Nicotinamide adenine dinucleotide phosphate - reduced ⇌ Nicotinamide adenine dinucleotide - reduced + Nicotinamide adenine dinucleotide phosphate | cytosol | - | (g.207204.CDS.1062 or g.207204.CDS.975) or g.207204.CDS.1773 | -
THD2: NAD(P) transhydrogenase | 2 proton [extracellular space] + Nicotinamide adenine dinucleotide - reduced [cytosol] + Nicotinamide adenine dinucleotide phosphate [cytosol] → 2 proton [cytosol] + Nicotinamide adenine dinucleotide [cytosol] + Nicotinamide adenine dinucleotide phosphate - reduced [cytosol] | several | 1.6.1.1 | (g.207204.CDS.1062 or g.207204.CDS.975) and g.207204.CDS.1773 | -

Genes: g.207204.CDS.4005, g.207204.CDS.899, g.207204.CDS.3843, g.207204.CDS.1435, g.207204.CDS.892, g.207204.CDS.2782, g.207204.CDS.23, g.207204.CDS.3711, g.207204.CDS.3152, g.207204.CDS.3207, g.207204.CDS.2123, g.207204.CDS.1062, g.207204.CDS.975, g.207204.CDS.1773